One subsystem of AGORA2 Blautia nov ERR2230066, a genome-scale metabolic model of Blautia nov ERR2230066, version 2.01: 8 reactions and 9 genes.

1. L-arabinose isomerase, EC 5.3.1.4
   L-arabinose ⇌ L-Ribulose  (cytosol)
   Genes: ERR2230066.contigs.RAST.CDS.712

2. 2-dehydro-3-deoxygluconokinase, EC 2.7.1.178, 2.7.1.45
   2-Dehydro-3-deoxy-D-gluconate + ATP → 2-Dehydro-3-deoxy-D-gluconate 6-phosphate + ADP + H+  (cytosol)
   Genes: ERR2230066.contigs.RAST.CDS.1669 or ERR2230066.contigs.RAST.CDS.555

3. glucuronate isomerase (D-glucuronate), EC 5.3.1.12
   D-glucuronate ⇌ D-Fructuronate  (cytosol)
   Genes: ERR2230066.contigs.RAST.CDS.1544

4. Mannonate oxidoreductase, EC 1.1.1.57
   D-Mannonate + NAD+ ⇌ D-Fructuronate + H+ + NADH  (cytosol)
   Genes: ERR2230066.contigs.RAST.CDS.3013

5. glucuronate isomerase (D-galacturonate), EC 5.3.1.12
   D-Galacturonate ⇌ D-Tagaturonate  (cytosol)
   Genes: ERR2230066.contigs.RAST.CDS.1544

6. tagaturonate reductase, EC 1.1.1.58
   D-Altronate + NAD+ ⇌ H+ + NADH + D-Tagaturonate  (cytosol)
   Genes: ERR2230066.contigs.RAST.CDS.322

7. L-ribulose-phosphate 4-epimerase, EC 5.1.3.4
   L-Ribulose 5-phosphate ⇌ D-xylulose 5-phosphate(2-)  (cytosol)
   Genes: ERR2230066.contigs.RAST.CDS.412

8. Rhamnulokinase, EC 2.7.1.5
   ATP + L-xylulose ⇌ ADP + H+ + L-Xylulose 1-phosphate  (cytosol)
   Genes: ERR2230066.contigs.RAST.CDS.2146 or ERR2230066.contigs.RAST.CDS.2145

Genes: ERR2230066.contigs.RAST.CDS.712, ERR2230066.contigs.RAST.CDS.1669, ERR2230066.contigs.RAST.CDS.555, ERR2230066.contigs.RAST.CDS.1544, ERR2230066.contigs.RAST.CDS.3013, ERR2230066.contigs.RAST.CDS.412, ERR2230066.contigs.RAST.CDS.2146, ERR2230066.contigs.RAST.CDS.2145, ERR2230066.contigs.RAST.CDS.322

Subsystem: Pentose and glucuronate interconversions